Model Exported from COBRA Toolbox (hongzhonglu/yeast_GEM_multi_omics_analysis): Transport [c, v]
Organism: Saccharomyces cerevisiae S288C
49 reactions and 18 genes.

reaction | equation | compartment | EC | gene rule | PMID
r_0964: reduced glutathione via ABC system | ATP + glutathione + H2O -> ADP + glutathione + H+ + phosphate | cytoplasm | - | YCF1 | -
r_1168: glutathione transport | glutathione (s_0750) <-> glutathione (s_0753) | cytoplasm | - | YCF1 or BPT1 | -
r_1174: glycogen vacuolar 'transport' via autophagy | glycogen (s_0773) -> glycogen (s_0774) | cytoplasm | - | - | -
r_1185: L-arganine transport | H+ (s_0802) + L-arginine (s_0965) -> H+ (s_0794) + L-arginine (s_0968) | cytoplasm | - | YPQ1 or VBA2 | -
r_1189: L-aspartate transport | H+ (s_0802) + L-aspartate (s_0977) -> H+ (s_0794) + L-aspartate (s_0973) | cytoplasm | - | AVT6 | -
r_1195: L-glutamate transport | H+ (s_0802) + L-glutamate (s_0996) -> H+ (s_0794) + L-glutamate (s_0991) | cytoplasm | - | AVT6 | -
r_1200: L-histidine transport, vacuolar | H+ (s_0802) + L-histidine (s_1006) -> H+ (s_0794) + L-histidine (s_1009) | cytoplasm | - | YPQ1 or VBA2 or VBA3 or VBA1 | -
r_1212: L-lysine transport | H+ (s_0802) + L-lysine (s_1025) -> H+ (s_0794) + L-lysine (s_1028) | cytoplasm | - | YPQ1 or VBA2 or VBA3 or VBA1 | -
r_1252: putrescine transport | H+ (s_0802) + putrescine (s_1389) <-> H+ (s_0794) + putrescine (s_1391) | cytoplasm | - | TPO1 or TPO4 | -
r_1261: spermidine transport | H+ (s_0802) + spermidine (s_1439) <-> H+ (s_0794) + spermidine (s_1441) | cytoplasm | - | TPO1 or TPO4 | -
r_1263: spermine transport | H+ (s_0802) + spermine (s_1442) <-> H+ (s_0794) + spermine (s_1444) | cytoplasm | - | TPO2 or TPO1 or TPO4 or TPO3 | -
r_1805: glucose transport, vacuolar | D-glucose (s_0563) <-> D-glucose (s_0566) | cytoplasm | - | VVS1 | -
r_1831: H+ diffusion | H+ (s_0794) <-> H+ (s_0802) | cytoplasm | - | - | -
r_2008: phosphate transport | phosphate (s_1322) <-> phosphate (s_1329) | cytoplasm | - | PHO91 | -
r_2080: trehalose vacuolar transport | trehalose (s_1520) <-> trehalose (s_1522) | cytoplasm | - | - | -
r_2099: water diffusion | H2O (s_0803) <-> H2O (s_0810) | cytoplasm | - | - | -
r_4167: Vacuolar cation-chloride cotransporter 1 (Vacuolar homolog of CCC family protein 1) | sodium (s_3775) + potassium (s_3776) + chloride (s_3777) <-> potassium (s_1373) + sodium (s_1437) + chloride (s_3778) | cytoplasm | - | VHC1 | -
r_4168: Probable metabolite transport protein YBR241C | D-fructose (s_0553) <-> D-fructose (s_3779) | cytoplasm | - | VVS1 | -
r_4169: Probable metabolite transport protein YBR241C | D-galactose (s_0558) <-> D-galactose (s_3780) | cytoplasm | - | VVS1 | -
r_4237: Calcium-transporting ATPase 2 (EC 3.6.3.8) (Vacuolar Ca(2+)-ATPase) | H2O + Ca(2+) + ATP -> H+ + phosphate + Ca(2+) + ADP | cytoplasm | - | PMC1 | -
r_4399: L-alanyl-L-glutamate transport in via proton symport | H+ (s_0794) + Ala-Glu (s_4038) <-> H+ (s_0802) + Ala-Glu (s_4039) | cytoplasm | - | - | -
r_4401: Ala-Thr transport via proton symport | H+ (s_0794) + Ala-Thr (s_4041) <-> H+ (s_0802) + Ala-Thr (s_4042) | cytoplasm | - | - | -
r_4423: Gly-Met transport via proton symport | H+ (s_0794) + Gly-Met (s_4086) <-> H+ (s_0802) + Gly-Met (s_4087) | cytoplasm | - | - | -
r_4425: Gly-Gln transport via proton symport | H+ (s_0794) + Gly-Gln (s_4057) <-> H+ (s_0802) + Gly-Gln (s_4058) | cytoplasm | - | - | -
r_4426: Ala-Gln transport via proton symport | H+ (s_0794) + Ala-Gln (s_4035) <-> H+ (s_0802) + Ala-Gln (s_4036) | cytoplasm | - | - | -
r_4430: Ala-His transport via proton symport | H+ (s_0794) + Ala-His (s_4051) <-> H+ (s_0802) + Ala-His (s_4052) | cytoplasm | - | - | -
r_4431: ala-L-asp-L transport via proton symport | H+ (s_0794) + Ala-Asp (s_4120) <-> H+ (s_0802) + Ala-Asp (s_4121) | cytoplasm | - | - | -
r_4438: Gly-Glu transport via proton symport (cytosol to vacuole) | H+ (s_0794) + Gly-Glu (s_4060) <-> H+ (s_0802) + Gly-Glu (s_4061) | cytoplasm | - | - | -
r_4440: L-methionine transport, vacuoluar | L-methionine (s_1029) <-> L-methionine (s_3758) | cytoplasm | - | - | -
r_4441: L-threonine transport, vacuoluar | L-threonine (s_1045) <-> L-threonine (s_4043) | cytoplasm | - | - | -
r_4449: Met-Ala transport via proton symport (cytosol to vacuole) | H+ (s_0794) + Met-Ala (s_4144) <-> H+ (s_0802) + Met-Ala (s_3757) | cytoplasm | - | - | -
r_4472: Ala-Leu transport via proton symport (cytosol to vacuole) | H+ (s_0794) + Ala-Leu (s_4169) <-> H+ (s_0802) + Ala-Leu (s_3840) | cytoplasm | - | - | -
r_4474: L-alanylglycine transport via proton antiport | H+ (s_0794) + Ala-Gly (s_4171) <-> H+ (s_0802) + Ala-Gly (s_3838) | cytoplasm | - | - | -
r_4479: Gly-Asn transport via proton symport | H+ (s_0794) + Gly-Asn (s_4054) <-> H+ (s_0802) + Gly-Asn (s_4055) | cytoplasm | - | - | -
r_4482: L-alanine transport in via proton symport | H+ (s_0794) + L-alanine (s_0955) <-> H+ (s_0802) + L-alanine (s_3759) | cytoplasm | - | - | -
r_4483: Glycine transport (vacuole) | H+ (s_0794) + L-glycine (s_1003) <-> H+ (s_0802) + L-glycine (s_3839) | cytoplasm | - | - | -
r_4619: ATP transport | ATP (s_0434) + ADP (s_3883) <-> ADP (s_0394) + ATP (s_3881) | cytoplasm | - | - | -
r_4620: D-mannose 6-phosphate transport | D-mannose 6-phosphate (s_0574) <-> D-mannose 6-phosphate (s_3898) | cytoplasm | - | - | -
r_4744: polyphosphate transport, v-c | H+ (s_0802) + polyphosphate (s_4290) <-> H+ (s_0794) + polyphosphate (s_4018) | cytoplasm | - | - | -
r_1187: L-asparagine transport | H+ (s_0802) + L-asparagine (s_0969) -> H+ (s_0794) + L-asparagine (s_0972) | cytoplasm | - | AVT1 | -
r_1188: L-aspartate transport | H+ (s_0802) + L-asparagine (s_0972) -> H+ (s_0794) + L-asparagine (s_0969) | cytoplasm | - | AVT3 or AVT4 | -
r_1197: L-glutamine transport | H+ (s_0802) + L-glutamine (s_0999) -> H+ (s_0794) + L-glutamine (s_1002) | cytoplasm | - | AVT1 | -
r_1198: L-glutamine transport | H+ (s_0802) + L-glutamine (s_1002) -> H+ (s_0794) + L-glutamine (s_0999) | cytoplasm | - | AVT3 or AVT4 | -
r_1203: L-isoleucine transport | H+ (s_0802) + L-isoleucine (s_1016) -> H+ (s_0794) + L-isoleucine (s_1019) | cytoplasm | - | AVT1 | -
r_1204: L-isoleucine transport | H+ (s_0802) + L-isoleucine (s_1019) -> H+ (s_0794) + L-isoleucine (s_1016) | cytoplasm | - | AVT3 or AVT4 | -
r_1209: L-leucine transport, vacuoluar | H+ (s_0802) + L-leucine (s_1021) -> H+ (s_0794) + L-leucine (s_1024) | cytoplasm | - | AVT1 | -
r_1210: L-leucine transport, vacuoluar | H+ (s_0802) + L-leucine (s_1024) -> H+ (s_0794) + L-leucine (s_1021) | cytoplasm | - | AVT3 or AVT4 | -
r_1221: L-tyrosine transport | H+ (s_0802) + L-tyrosine (s_1051) -> H+ (s_0794) + L-tyrosine (s_1055) | cytoplasm | - | VBA2 or AVT1 | -
r_1222: L-tyrosine transport | H+ (s_0802) + L-tyrosine (s_1055) -> H+ (s_0794) + L-tyrosine (s_1051) | cytoplasm | - | AVT3 or AVT4 | -

Genes: YCF1, BPT1, YPQ1, VBA2, AVT1, AVT3, AVT4, AVT6, VBA3, VBA1, TPO1, TPO4, TPO2, TPO3, VVS1, PHO91, VHC1, PMC1